Cardiolipin Biosynthesis CL(10:0/14:1(9Z)/14:1(11Z)/24:1(9Z)) (PW004517)

Organism: Saccharomyces cerevisiae S288C
Source: YMDB

Proteins:
Probable 1-acyl-sn-glycerol-3-phosphate acyltransferase (SLC1, YDL052C, P33333); Glycerol-3-phosphate O-acyltransferase 1 (GPT1, YBL011W, P32784); Glycerol-3-phosphate O-acyltransferase 2 (GPT2, YKR067W, P36148); Lysophospholipid acyltransferase (ALE1, YOR175C, Q08548); CDP-diacylglycerol--glycerol-3-phosphate 3-phosphatidyltransferase (PGS1, YCL004W, P25578); Phosphatidate cytidylyltransferase (CDS1, YBR029C, P38221); Cardiolipin synthase (CRD1, YDL142C, Q07560); Lipase 5 (TGL5, YOR081C, Q12043); Lipase 4 (TGL4, YKR089C, P36165); Phosphatidylglycerophosphatase GEP4, mitochondrial (GEP4, YHR100C, P38812); Taz1p (N1NWI7); Cld1p (N1P9W4); Mitochondrial distribution and morphology protein 35 (MDM35, YKL053C-A, O60200); Mitochondrial distribution and morphology protein 10 (MDM10, YAL010C, P18409); Maintenance of mitochondrial morphology protein 1 (MMM1, YLL006W, P41800); Mitochondrial distribution and morphology protein 34 (MDM34, YGL219C, P53083); Phosphatidate cytidylyltransferase, mitochondrial (TAM41, YGR046W, P53230); Protein UPS1, mitochondrial (UPS1, YLR193C, Q05776); Lysophosphatidic acid:oleoyl-CoA acyltransferase 1 (LOA1, YPR139C, Q06508); Mitochondrial distribution and morphology protein 12 (MDM12, YOL009C, Q92328)

Metabolites:
Coenzyme A; Glycerol 3-phosphate; Pyrophosphate; LPA(16:0/0:0); Cytidine triphosphate; Palmityl-CoA; Dihydroxyacetone phosphate; Cytidine monophosphate; NADPH; NADP; hexadec-2-enoyl-CoA; palmitoyl-CoA; hydron; water; phosphate; PA(16:0/16:1(9Z)); CL(10:0/14:1(9Z)/14:1(11Z)/24:1(9Z)); 1-MLCL(0:0/16:0/16:0/16:0); 2-MLCL(16:0/16:0/16:0/0:0); CDP-DG(10:0/14:1(9Z)); CDP-DG(14:1(11Z)/24:1(9Z)); PA(10:0/14:1(9Z)); PGP(16:0/16:0); PG(16:0/16:0); Glycerone phosphate

Reactions of these enzymes among the pathway's metabolites:
1. PA(10:0/14:1(9Z)) + Hydrogen Ion + Cytidine triphosphate => Pyrophosphate + CDP-DG(10:0/14:1(9Z)); enzyme: Phosphatidate cytidylyltransferase (CDS1), Phosphatidate cytidylyltransferase, mitochondrial (TAM41)
2. CDP-DG(10:0/14:1(9Z)) + Glycerol 3-phosphate => PGP(16:0/16:0) + Hydrogen Ion + Cytidine monophosphate; enzyme: CDP-diacylglycerol--glycerol-3-phosphate 3-phosphatidyltransferase (PGS1)
3. PGP(16:0/16:0) + water => phosphate + PG(16:0/16:0); enzyme: Phosphatidylglycerophosphatase GEP4, mitochondrial (GEP4)
4. PG(16:0/16:0) + CDP-DG(14:1(11Z)/24:1(9Z)) => Cytidine monophosphate + Hydrogen Ion + CL(10:0/14:1(9Z)/14:1(11Z)/24:1(9Z)); enzyme: Cardiolipin synthase (CRD1)
5. CL(10:0/14:1(9Z)/14:1(11Z)/24:1(9Z)) => 1-MLCL(0:0/16:0/16:0/16:0); enzyme: Cld1p (N1P9W4)
6. 2-MLCL(16:0/16:0/16:0/0:0) => CL(10:0/14:1(9Z)/14:1(11Z)/24:1(9Z)); enzyme: Taz1p (N1NWI7)